iRHx_sap_KO_pdh.smbl (St659/SodalisFBAEvolution): Glutamate metabolism
Organism: an organism or community that the file does not name
4 reactions.
The model file names no subsystems; reactions are grouped by the subsystem or pathway that their identifiers have in BiGG, VMH, KEGG or MetaCyc, so a group may be only a fragment of its pathway.

- ATP C10H12N5O13P3 + L-Glutamate + Ammonium → ADP C10H12N5O10P2 + L-Glutamine + H+ + Phosphate in the cytosol. Glutamine synthetase (EC 6.3.1.2), no gene assigned.
- L-Glutamine + H2O → L-Glutamate + Ammonium in the cytosol. Glutaminase (EC 1.4.1.13, 1.4.7.1, 3.5.1.2), no gene assigned.
- L-Glutamate + H2O + NADP+ ⇌ 2-Oxoglutarate + H+ + NADPH + Ammonium in the cytosol. Glutamate dehydrogenase (NADP) (EC 1.4.1.13, 1.4.1.3, 1.4.1.4), no gene assigned.
- 2-Oxoglutarate + L-Glutamine + H+ + NADPH → 2 L-Glutamate + NADP+ in the cytosol. Glutamate synthase (NADPH) (EC 1.4.1.13), no gene assigned.